Lysine biosynthesis in Coprococcus catus (metagenomic species pangenome msp_0986)
Subsystem of Gut microbiome atlas model msp_0986, a genome-scale metabolic model of Coprococcus catus (metagenomic species pangenome msp_0986). It holds 14 reactions.
The model file names no subsystems; reactions are grouped by the subsystem or pathway that their identifiers have in BiGG, VMH, KEGG or MetaCyc, so a group may be only a fragment of its pathway.

reaction | equation | compartment | EC | gene rule | PMID
L-2-Aminoadipate:2-oxoglutarate aminotransferase | 2-Oxoglutarate + L-2-Aminoadipate <-> L-Glutamate + 2-Oxoadipate | cytosol | 2.6.1.39 | - | -
Acetyl-L,L-diaminopimelate aminotransferase | 2-Oxoglutarate + N-acetyl-LL-2,6-diaminopimelate <-> L-Glutamate + L-2-Acetamido-6-oxopimelate | cytosol | 2.6.1.- | - | -
N-Succinyl-L-2,6-diaminoheptanedioate:2-ocoglytarate | 2-Oxoglutarate + N-Succinyl-L-2,6-diaminopimelate <-> L-Glutamate + N-Succinyl-L-2-amino-6-oxopimelate | cytosol | 2.6.1.17 | - | -
Acetyl-CoA:L-2,3,4,5-tetrahydrodipicolinate N2-acetyltransferase | H2O + Acetyl-CoA + tetrahydrodipicolinate <-> CoA + L-2-Acetamido-6-oxopimelate | cytosol | 2.3.1.89 | - | -
N6-Acetyl-LL-2,6-diaminoheptanedioate amidohydrolase | H2O + N-acetyl-LL-2,6-diaminopimelate -> Acetate + LL-2,6-Diaminopimelate | cytosol | 3.5.1.47 | - | -
N-Succinyl-LL-2,6-diaminoheptanedioate amidohydrolase | H2O + N-Succinyl-L-2,6-diaminopimelate <-> Succinate + LL-2,6-Diaminopimelate | cytosol | 3.5.1.18 | - | -
LL-2,6-Diaminoheptanedioate 2-epimerase | LL-2,6-Diaminopimelate <-> meso-2,6-Diaminopimelate | cytosol | 5.1.1.7 | - | -
meso-2,6-Diaminoheptanedioate carboxy-lyase | H+ + meso-2,6-Diaminopimelate -> CO2 + L-Lysine | cytosol | 4.1.1.20 | - | -
N6-(L-1,3-Dicarboxypropyl)-L-lysine:NAD+ oxidoreductase | NADH + 2-Oxoglutarate + L-Lysine + H+ -> H2O + NAD + Saccharopine | cytosol | 1.5.1.7 | - | -
UDP-N-acetylmuramoyl-L-alanyl-D-glutamate:meso-2,6- | ATP + meso-2,6-Diaminopimelate + UDP-N-acetylmuramoyl-L-alanyl-D-glutamate -> ADP + Phosphate + H+ + UDP-N-acetylmuramoyl-L-alanyl-D-gamma-glutamyl-meso-2-6-diaminopimelate | cytosol | 6.3.2.13 | - | -
UDP-N-acetylmuramoyl-L-alanyl-D-glutamyl-meso-2,6- | ATP + Ala-Ala + UDP-N-acetylmuramoyl-L-alanyl-D-gamma-glutamyl-meso-2-6-diaminopimelate -> ADP + Phosphate + H+ + UDP-N-acetylmuramoyl-L-alanyl-D-glutamyl-6-carboxy-L-lysyl-D-alanyl- D-alanine | cytosol | 6.3.2.10, 6.3.2.15 | - | -
LL-2,6-diaminoheptanedioate:2-oxoglutarate aminotransferase | 2-Oxoglutarate + LL-2,6-Diaminopimelate -> H2O + L-Glutamate + H+ + tetrahydrodipicolinate | cytosol | 2.6.1.83 | - | -
2,3,4,5-Tetrahydrodipicolinate:NAD+ oxidoreductase | NAD + tetrahydrodipicolinate <-> NADH + H+ + Dihydrodipicolinate | cytosol | 1.3.1.26 | - | -
2,3,4,5-Tetrahydrodipicolinate:NADP+ oxidoreductase | NADP + tetrahydrodipicolinate <-> NADPH + H+ + Dihydrodipicolinate | cytosol | 1.3.1.26 | - | -